blankName (saracardoso/Metabolic_Models): genome-scale metabolic model of Homo sapiens
File KUL19_KUL19-T_Cytotoxic CD8 Tcells.xml.gz in the GitHub repository saracardoso/Metabolic_Models.

The model has 11894 reactions, 7131 metabolites and 3052 genes. Metabolites by compartment: cytosol 2708, extracellular 1599, mitochondria 817, endoplasmic reticulum 783, peroxisome 422, lysosome 395, Golgi apparatus 286, nucleus 120, inner mitochondria 1.

Subsystems (reactions, genes):
- Transport reactions: 4034, 586
- Exchange/demand reactions: 1497, 0
- Drug metabolism: 572, 55
- Fatty acid oxidation: 455, 65
- Peptide metabolism: 242, 0
- Bile acid biosynthesis: 230, 97
- Formation and hydrolysis of cholesterol esters: 173, 4
- Leukotriene metabolism: 169, 205
- Carnitine shuttle (endoplasmic reticular): 131, 7
- Xenobiotics metabolism: 122, 98
- Sphingolipid metabolism: 120, 134
- Nucleotide metabolism: 118, 159
- Arachidonic acid metabolism: 118, 107
- Carnitine shuttle (mitochondrial): 112, 8
- Phenylalanine, tyrosine and tryptophan biosynthesis: 106, 109
- Purine metabolism: 104, 138
- Glycerophospholipid metabolism: 94, 109
- Inositol phosphate metabolism: 87, 108
- N-glycan metabolism: 84, 69
- Keratan sulfate degradation: 76, 13
- Omega-3 fatty acid metabolism: 75, 53
- Glycerolipid metabolism: 74, 66
- Pyrimidine metabolism: 73, 75
- Steroid metabolism: 73, 92
- Fatty acid activation (cytosolic): 67, 17
- Arginine and proline metabolism: 65, 53
- Glycine, serine and threonine metabolism: 63, 50
- Retinol metabolism: 63, 99
- Fatty acid biosynthesis: 62, 22
- Acyl-CoA hydrolysis: 62, 8
- Estrogen metabolism: 62, 71
- Folate metabolism: 62, 18
- Prostaglandin biosynthesis: 61, 39
- Beta oxidation of even-chain fatty acids (mitochondrial): 59, 13
- Keratan sulfate biosynthesis: 59, 22
- Cholesterol metabolism: 57, 31
- Carnitine shuttle (cytosolic): 56, 3
- Fatty acid activation (endoplasmic reticular): 55, 11
- Tyrosine metabolism: 53, 40
- Miscellaneous: 53, 68
- Valine, leucine, and isoleucine metabolism: 52, 48
- Beta oxidation of even-chain fatty acids (peroxisomal): 50, 9
- Blood group biosynthesis: 49, 16
- Tricarboxylic acid cycle and glyoxylate/dicarboxylate metabolism: 47, 53
- Chondroitin / heparan sulfate biosynthesis: 45, 44
- Vitamin E metabolism: 45, 55
- Chondroitin sulfate degradation: 44, 17
- Glycolysis / Gluconeogenesis: 40, 81
- Cysteine and methionine metabolism: 40, 39
- Glycosphingolipid biosynthesis-lacto and neolacto series: 40, 25
- Omega-6 fatty acid metabolism: 39, 38
- Starch and sucrose metabolism: 38, 31
- Beta oxidation of unsaturated fatty acids (n-9) (peroxisomal): 38, 9
- Beta oxidation of odd-chain fatty acids (mitochondrial): 38, 12
- Alanine, aspartate and glutamate metabolism: 37, 37
- Lysine metabolism: 37, 46
- Protein degradation: 35, 21
- Pyruvate metabolism: 33, 47
- Bile acid recycling: 33, 16
- Amino sugar and nucleotide sugar metabolism: 32, 31
- Fatty acid biosynthesis (unsaturated): 32, 15
- Glycosphingolipid biosynthesis-ganglio series: 32, 24
- Nicotinate and nicotinamide metabolism: 32, 48
- Fatty acid biosynthesis (even-chain): 30, 6
- Eicosanoid metabolism: 30, 32
- Heparan sulfate degradation: 30, 13
- Pentose phosphate pathway: 29, 29
- Fatty acid biosynthesis (odd-chain): 29, 1
- Linoleate metabolism: 29, 61
- Androgen metabolism: 29, 23
- Glycosylphosphatidylinositol (GPI)-anchor biosynthesis: 29, 25
- Vitamin D metabolism: 28, 10
- Cholesterol biosynthesis 1 (Bloch pathway): 27, 21
- Biopterin metabolism: 27, 12
- Pool reactions: 25, 19
- Protein assembly: 24, 13
- Beta oxidation of poly-unsaturated fatty acids (mitochondrial): 22, 11
- Galactose metabolism: 21, 29
- Propanoate metabolism: 21, 45
- Acylglycerides metabolism: 21, 39
- Beta oxidation of phytanic acid (peroxisomal): 21, 24
- Beta oxidation of unsaturated fatty acids (n-9) (mitochondrial): 21, 14
- Glycosphingolipid metabolism: 21, 78
- Isolated: 21, 474
- Aminoacyl-tRNA biosynthesis: 20, 20
- Fatty acid elongation (even-chain): 20, 15
- O-glycan metabolism: 19, 33
- Beta oxidation of di-unsaturated fatty acids (n-6) (peroxisomal): 19, 11
- Beta oxidation of di-unsaturated fatty acids (n-6) (mitochondrial): 19, 16
- Pantothenate and CoA biosynthesis: 19, 15
- Porphyrin metabolism: 18, 18
- Fructose and mannose metabolism: 17, 27
- Glutathione metabolism: 17, 33
- Beta oxidation of unsaturated fatty acids (n-7) (mitochondrial): 17, 14
- Cholesterol biosynthesis 3 (Kandustch-Russell pathway): 16, 9
- Pentose and glucuronate interconversions: 15, 13
- Histidine metabolism: 15, 45
- Tryptophan metabolism: 14, 19
- Biotin metabolism: 14, 4
- Beta-alanine metabolism: 13, 19
- Beta oxidation of branched-chain fatty acids (mitochondrial): 13, 10
- Serotonin and melatonin biosynthesis: 13, 29
- Metabolism of other amino acids: 12, 9
- Fatty acid elongation (odd-chain): 12, 15
- Fatty acid desaturation (even-chain): 12, 6
- Dietary fiber binding: 12, 0
- Glucocorticoid biosynthesis: 11, 8
- Ascorbate and aldarate metabolism: 11, 8
- Vitamin B6 metabolism: 11, 8
- Oxidative phosphorylation: 10, 100
- ROS detoxification: 10, 4
- Terpenoid backbone biosynthesis: 10, 8
- Glycosphingolipid biosynthesis-globo series: 10, 13
- Ubiquinone synthesis: 10, 3
- Artificial reactions: 9, 0
- Protein modification: 8, 205
- Sulfur metabolism: 8, 7
- C5-branched dibasic acid metabolism: 8, 3
- Carnitine shuttle (peroxisomal): 8, 7
- Beta oxidation of unsaturated fatty acids (n-7) (peroxisomal): 8, 9
- Ether lipid metabolism: 8, 40
- Phosphatidylinositol phosphate metabolism: 8, 9
- Butanoate metabolism: 7, 18
- Riboflavin metabolism: 6, 13
- Thiamine metabolism: 6, 3
- Vitamin A metabolism: 6, 7
- Phenylalanine metabolism: 6, 3
- Cholesterol biosynthesis 2: 4, 3
- Heme synthesis: 4, 2
- Vitamin B12 metabolism: 3, 2
- Heme degradation: 3, 3
- CoA synthesis: 3, 1
- Fatty acid desaturation (odd-chain): 2, 2
- Urea cycle: 2, 1
- Hippurate metabolism: 2, 0
- Lipoic acid metabolism: 1, 1
- Beta oxidation of odd-chain fatty acids (peroxisomal): 1, 0
- Vitamin C metabolism: 1, 0
- Vitamin B2 metabolism: 1, 1
- CoA catabolism: 1, 0

Biomass reaction Protein pool for biomass reaction: 0.0721 glycyl-tRNA(gly) + 0.0801 L-alanyl-tRNA(ala) + 0.0512 L-arginyl-tRNA(arg) + 0.0375 L-asparaginyl-tRNA(asn) + 0.0556 L-aspartyl-tRNA(asp) + 0.0183 L-cysteinyl-tRNA(cys) + 0.0428 L-glutaminyl-tRNA(gln) + 0.0783 L-glutamyl-tRNA(glu) + 0.0228 L-histidyl-tRNA(his) + 0.0442 L-isoleucyl-tRNA(ile) + 0.0911 L-leucyl-tRNA(leu) + 0.0719 L-lysyl-tRNA(lys) + 0.0222 L-methionyl-tRNA(met) + 0.0368 L-phenylalanyl-tRNA(phe) + 0.051 L-prolyl-tRNA(pro) + 0.0661 L-seryl-tRNA(ser) + 0.0535 L-threonyl-tRNA(thr) + 0.0098 L-tryptophanyl-tRNA(trp) + 0.0281 L-tyrosyl-tRNA(tyr) + 0.0667 L-valyl-tRNA(val) => 0.0801 tRNA(ala) + 0.0512 tRNA(arg) + 0.0375 tRNA(asn) + 0.0556 tRNA(asp) + 0.0183 tRNA(cys) + 0.0428 tRNA(gln) + 0.0783 tRNA(glu) + 0.0721 tRNA(gly) + 0.0228 tRNA(his) + 0.0442 tRNA(ile) + 0.0911 tRNA(leu) + 0.0719 tRNA(lys) + 0.0222 tRNA(met) + 0.0368 tRNA(phe) + 0.051 tRNA(pro) + 0.0661 tRNA(ser) + 0.0535 tRNA(thr) + 0.0098 tRNA(trp) + 0.0281 tRNA(tyr) + 0.0667 tRNA(val) + protein pool biomass

Biomass reaction Lipid pool for biomass reaction: 0.1155 cholesterol + 0.0115 cholesterol-ester pool + 0.0205 CL pool + 0.5029 PC-LD pool + 0.1905 PE-LD pool + 0.0692 PI pool + 0.019 PS-LD pool + 0.0613 SM pool + 0.0096 PG-CL pool => lipid pool biomass